A KEGG organism pathway
Organism: Pseudomonas putida KT2440 (Prokaryotes > Bacteria > other Gammaproteobacteria > Pseudomonas)
Derived from the reference map by orthology, which does not show that the pathway is active here.

Reaction sequence 1
(1) Glycerone phosphate <=> D-Glyceraldehyde 3-phosphate. D-Glyceraldehyde 3-phosphate <=> Glycerone phosphate (R01015, EC 5.3.1.1). Catalysed by triosephosphate isomerase (TIM): tpiA (PP_4715).
(2) D-Glyceraldehyde 3-phosphate <=> 3-Phospho-D-glyceroyl phosphate. D-Glyceraldehyde 3-phosphate + Orthophosphate + NAD+ <=> 3-Phospho-D-glyceroyl phosphate + NADH + H+ (R01061, EC 1.2.1.12). Catalysed by glyceraldehyde 3-phosphate dehydrogenase (phosphorylating): gapA (PP_1009), gapB (PP_2149).
(3) 3-Phospho-D-glyceroyl phosphate <=> 3-Phospho-D-glycerate. ATP + 3-Phospho-D-glycerate <=> ADP + 3-Phospho-D-glyceroyl phosphate (R01512, EC 2.7.2.3). Catalysed by phosphoglycerate kinase: pgk (PP_4963).
(4) 3-Phospho-D-glycerate <=> 2-Phospho-D-glycerate. 2-Phospho-D-glycerate <=> 3-Phospho-D-glycerate (R01518, EC 5.4.2.12). Catalysed by 2,3-bisphosphoglycerate-independent phosphoglycerate mutase: gpmI (PP_5056).
(5) 2-Phospho-D-glycerate <=> Phosphoenolpyruvate. 2-Phospho-D-glycerate <=> Phosphoenolpyruvate + H2O (R00658, EC 4.2.1.11). Catalysed by enolase 1/2/3: eno (PP_1612).
(6) Phosphoenolpyruvate => Pyruvate. ATP + Pyruvate <=> ADP + Phosphoenolpyruvate (R00200, EC 2.7.1.40). Catalysed by pyruvate kinase: pykA (PP_1362), pyk (PP_4301).

Reaction sequence 2
(1) Pyruvate + Thiamin diphosphate => 2-(alpha-Hydroxyethyl)thiamine diphosphate. Pyruvate + Thiamin diphosphate <=> 2-(alpha-Hydroxyethyl)thiamine diphosphate + CO2 (R00014, EC 1.2.4.1). Catalysed by pyruvate dehydrogenase E1 component: aceE (PP_0339).
(2) 2-(alpha-Hydroxyethyl)thiamine diphosphate + Enzyme N6-(lipoyl)lysine <=> [Dihydrolipoyllysine-residue acetyltransferase] S-acetyldihydrolipoyllysine + Thiamin diphosphate (R03270, EC 1.2.4.1). Catalysed by pyruvate dehydrogenase E1 component: aceE.
(3) [Dihydrolipoyllysine-residue acetyltransferase] S-acetyldihydrolipoyllysine <=> Acetyl-CoA + Enzyme N6-(dihydrolipoyl)lysine. Acetyl-CoA + Enzyme N6-(dihydrolipoyl)lysine <=> CoA + [Dihydrolipoyllysine-residue acetyltransferase] S-acetyldihydrolipoyllysine (R02569, EC 2.3.1.12). Catalysed by pyruvate dehydrogenase E2 component (dihydrolipoyllysine-residue acetyltransferase): aceF (PP_0338), acoC (PP_0553).
Alternative to steps 1-3: Pyruvate => Acetyl-CoA. Pyruvate + CoA + NAD+ <=> Acetyl-CoA + CO2 + NADH + H+ (R00209, EC 1.2.1.104). Catalysed by pyruvate dehydrogenase E1 component: aceE; dihydrolipoyl dehydrogenase: lpdG (PP_4187), lpdV (PP_4404), lpd (PP_5366); pyruvate dehydrogenase E2 component (dihydrolipoyllysine-residue acetyltransferase): aceF, acoC.
(4) Enzyme N6-(dihydrolipoyl)lysine <=> Enzyme N6-(lipoyl)lysine. Enzyme N6-(dihydrolipoyl)lysine + NAD+ <=> Enzyme N6-(lipoyl)lysine + NADH + H+ (R07618, EC 1.8.1.4). Catalysed by dihydrolipoyl dehydrogenase: lpdG, lpdV, lpd.

Reaction sequence 3 (genes listed for only part of it)
(1) alpha-D-Glucose => alpha-D-Glucose 6-phosphate. ATP + alpha-D-Glucose <=> ADP + alpha-D-Glucose 6-phosphate (R01786, EC 2.7.1.2). Catalysed by glucokinase: glk (PP_1011).
(2) alpha-D-Glucose 6-phosphate <=> D-Fructose 6-phosphate (R13199, EC 5.3.1.9). Catalysed by glucose-6-phosphate isomerase: pgi-I (PP_1808), pgi-II (PP_4701).
(3) D-Fructose 6-phosphate => D-Fructose 1,6-bisphosphate. Reaction R00756 or R05805. No gene is listed for this step.
(4) D-Fructose 1,6-bisphosphate <=> Glycerone phosphate + D-Glyceraldehyde 3-phosphate (R01068, EC 4.1.2.13). Catalysed by fructose-bisphosphate aldolase, class II: fba (PP_4960).
(5) Glycerone phosphate <=> D-Glyceraldehyde 3-phosphate. Reaction R01015 (tpiA), as in step 1 of reaction sequence 1.
(6) D-Glyceraldehyde 3-phosphate <=> 3-Phospho-D-glyceroyl phosphate. Reaction R01061 (gapA, gapB), as in step 2 of reaction sequence 1.
(7) 3-Phospho-D-glyceroyl phosphate <=> 3-Phospho-D-glycerate. Reaction R01512 (pgk), as in step 3 of reaction sequence 1.
(8) 3-Phospho-D-glycerate <=> 2-Phospho-D-glycerate. Reaction R01518 (gpmI), as in step 4 of reaction sequence 1.
(9) 2-Phospho-D-glycerate <=> Phosphoenolpyruvate. Reaction R00658 (eno), as in step 5 of reaction sequence 1.
(10) Phosphoenolpyruvate => Pyruvate. Reaction R00200 (pykA, pyk), as in step 6 of reaction sequence 1.

Further reactions
D-Fructose 1,6-bisphosphate => D-Fructose 6-phosphate. D-Fructose 1,6-bisphosphate + H2O <=> D-Fructose 6-phosphate + Orthophosphate (R00762, EC 3.1.3.11). Catalysed by fructose-1,6-bisphosphatase I: fbp (PP_5040).
alpha-D-Glucose <=> beta-D-Glucose (R01602, EC 5.1.3.3). Catalysed by aldose 1-epimerase: PP_1165.
beta-D-Glucose => beta-D-Glucose 6-phosphate. ATP + beta-D-Glucose <=> ADP + beta-D-Glucose 6-phosphate (R01600, EC 2.7.1.2). Catalysed by glucokinase: glk.
alpha-D-Glucose 6-phosphate <=> beta-D-Glucose 6-phosphate (R02739, EC 5.1.3.15, 5.3.1.9). Catalysed by glucose-6-phosphate 1-epimerase: PP_5332; glucose-6-phosphate isomerase: pgi-I, pgi-II.
alpha-D-Glucose 6-phosphate <=> beta-D-Fructose 6-phosphate (R02740, EC 5.3.1.9). Catalysed by glucose-6-phosphate isomerase: pgi-I, pgi-II.
D-Glyceraldehyde 3-phosphate => 3-Phospho-D-glycerate. D-Glyceraldehyde 3-phosphate + NADP+ + H2O <=> 3-Phospho-D-glycerate + NADPH + H+ (R01058, EC 1.2.1.9). Catalysed by glyceraldehyde-3-phosphate dehydrogenase (NADP+): PP_3443.
Pyruvate <=> Phosphoenolpyruvate. ATP + Pyruvate + H2O <=> AMP + Phosphoenolpyruvate + Orthophosphate (R00199, EC 2.7.9.2). Catalysed by pyruvate, water dikinase: ppsA (PP_2082).
Acetate => Acetyl-CoA. ATP + Acetate + CoA <=> AMP + Diphosphate + Acetyl-CoA (R00235, EC 6.2.1.1). Catalysed by acetyl-CoA synthetase: PP_2213, acsA-I (PP_4487), acsA-II (PP_4702).
Acetaldehyde <=> Acetate. Acetaldehyde + NADP+ + H2O <=> Acetate + NADPH + H+ (R00711, EC 1.2.1.-). Catalysed by aldehyde dehydrogenase: aldB-I (PP_0545), aldB-II (PP_2680).
Ethanol <=> Acetaldehyde. Ethanol + NADP+ <=> Acetaldehyde + NADPH + H+ (R00746, EC 1.1.1.2). Catalysed by alcohol dehydrogenase (NADP+): calA (PP_2426).
Ethanol <=> Acetaldehyde. Ethanol + NAD+ <=> Acetaldehyde + NADH + H+ (R00754, EC 1.1.1.1). Catalysed by S-(hydroxymethyl)glutathione dehydrogenase / alcohol dehydrogenase: frmA (PP_1616); alcohol dehydrogenase, propanol-preferring: adhP (PP_3839).
D-Glucose 1-phosphate <=> alpha-D-Glucose 6-phosphate (R00959, EC 5.4.2.2). Catalysed by phosphoglucomutase: pgm (PP_3578); phosphomannomutase / phosphoglucomutase: cpsG (PP_1777), algC (PP_5288).
Ethanol <=> Acetaldehyde. Ethanol + 2 Ferricytochrome c <=> 2 Ferrocytochrome c + Acetaldehyde + 2 H+ (R05198, EC 1.1.2.8). Catalysed by alcohol dehydrogenase (cytochrome c): qedH-I (PP_2674), qedH-II (PP_2679).
Ethanol => Acetaldehyde. Ethanol + Ubiquinone <=> Acetaldehyde + Ubiquinol (R09479, EC 1.1.5.5). Catalysed by alcohol dehydrogenase (quinone), cytochrome c subunit: PP_3382, adhB (PP_3623).

Compounds on the reference map, across all species
Pyruvate; Acetyl-CoA; D-Glucose; Acetate; Oxaloacetate; Thiamin diphosphate; Phosphoenolpyruvate; Acetaldehyde; D-Fructose 6-phosphate; D-Glucose 1-phosphate; Glycerone phosphate; D-Glyceraldehyde 3-phosphate; (S)-Lactate; 3-Phospho-D-glycerate; beta-D-Glucose; 3-Phospho-D-glyceroyl phosphate; alpha-D-Glucose; D-Fructose 1,6-bisphosphate; Ethanol; 2-Phospho-D-glycerate; alpha-D-Glucose 6-phosphate; 2,3-Bisphospho-D-glycerate; beta-D-Glucose 6-phosphate; Salicin; 2-(alpha-Hydroxyethyl)thiamine diphosphate; Arbutin; Arbutin 6-phosphate; Salicin 6-phosphate; Enzyme N6-(lipoyl)lysine; Enzyme N6-(dihydrolipoyl)lysine; [Dihydrolipoyllysine-residue acetyltransferase] S-acetyldihydrolipoyllysine

The pathway described above: Glycolysis / Gluconeogenesis - Pseudomonas putida KT2440
KEGG pathway ppu00010
Class: Metabolism > Carbohydrate metabolism

Glycolysis is the process of converting glucose into pyruvate and generating small amounts of ATP (energy) and NADH (reducing power). It is a central pathway that produces important precursor metabolites: six-carbon compounds of glucose-6P and fructose-6P and three-carbon compounds of glycerone-P, glyceraldehyde-3P, glycerate-3P, phosphoenolpyruvate, and pyruvate. Acetyl-CoA, another important precursor metabolite, is produced by oxidative decarboxylation of pyruvate. When the enzyme genes of this pathway are examined in completely sequenced genomes, the reaction steps of three-carbon compounds from glycerone-P to pyruvate form a conserved core module, which is found in almost all organisms and which sometimes contains operon structures in bacterial genomes. Gluconeogenesis is a synthesis pathway of glucose from noncarbohydrate precursors. It is essentially a reversal of glycolysis with minor variations of alternative paths.

Modules complete in this genome
Glycolysis, core module involving three-carbon compounds (M00002)
Pyruvate oxidation, pyruvate => acetyl-CoA (M00307)

Related pathways
Citrate cycle (TCA cycle); Pentose phosphate pathway; Starch and sucrose metabolism; Pyruvate metabolism; Propanoate metabolism
